Transport in Homo sapiens (part 2 of 100)
Subsystem of EC_HMR (SysBioChalmers/EnzymeConstrained_humanModels), a genome-scale metabolic model of Homo sapiens. It holds 22879 reactions.
The model file names no subsystems; reactions are grouped by the subsystem or pathway that their identifiers have in BiGG, VMH, KEGG or MetaCyc, so a group may be only a fragment of its pathway.

- nLc6Cer [cytosol] + UDP-N-acetylglucosamine [cytosol] + 5.08751e-08 prot_Q8N0V5 [peroxisome] → G00077 [cytosol] + UDP [cytosol]. (No1), no gene assigned.
- hyaluronan biosynthesis, precursor 1 [extracellular] + UDP-glucuronate [cytosol] + UDP-N-acetylglucosamine [cytosol] → pmet_HMR_7569 [extracellular]. (arm), no gene assigned.
- 3214.22 prot_O00219 [peroxisome] + pmet_HMR_7569 [extracellular] → hyaluronate [extracellular] + 2 UDP [cytosol]. (No1), no gene assigned.
- 3214.22 prot_Q92839 [peroxisome] + pmet_HMR_7569 [extracellular] → hyaluronate [extracellular] + 2 UDP [cytosol]. (No2), no gene assigned.
- 3214.22 prot_Q92819 [peroxisome] + pmet_HMR_7569 [extracellular] → hyaluronate [extracellular] + 2 UDP [cytosol]. (No3), no gene assigned.
- UDP-N-acetylglucosamine [cytosol] + 4.45871e-09 prot_Q14376 [peroxisome] → UDP-N-acetyl-D-galactosamine [cytosol]. (reversible) (No1), no gene assigned.
- UDP-N-acetyl-D-galactosamine [cytosol] + 4.45871e-09 prot_Q14376 [peroxisome] → UDP-N-acetylglucosamine [cytosol]. (No1), no gene assigned.
- LacCer pool [cytosol] + UDP-N-acetyl-D-galactosamine [cytosol] + 4.29432e-08 prot_Q00973 [peroxisome] → GA2 [cytosol] + UDP [cytosol]. (No1), no gene assigned.
- GA2 [cytosol] + UDP-galactose [cytosol] + 5.08751e-08 prot_O96024 [peroxisome] → GA1 [cytosol] + UDP [cytosol]. (No1), no gene assigned.
- GT3 [cytosol] + UDP-N-acetyl-D-galactosamine [cytosol] + 4.29432e-08 prot_Q00973 [peroxisome] → GT2 [cytosol] + UDP [cytosol]. (No1), no gene assigned.
- GT2 [cytosol] + UDP-galactose [cytosol] + 5.08751e-08 prot_O96024 [peroxisome] → GT1c [cytosol] + UDP [cytosol]. (No1), no gene assigned.
- globotriaosylceramide [cytosol] + UDP-N-acetyl-D-galactosamine [cytosol] + 5.08751e-08 prot_O75752 [peroxisome] → globoside [cytosol] + UDP [cytosol]. (No1), no gene assigned.
- globoside [cytosol] + UDP-N-acetyl-D-galactosamine [cytosol] + 5.08751e-08 prot_Q8N5D6 [peroxisome] → IV3GalNAca-Gb4Cer [cytosol] + UDP [cytosol]. (No1), no gene assigned.
- H2O [cytosol] + IV3GalNAca-Gb4Cer [cytosol] + 1.70416e-05 prot_P17050 [peroxisome] → globoside [cytosol] + N-acetylgalactosamine [cytosol]. (No1), no gene assigned.
- monosialylgalactosylgloboside [cytosol] + UDP-N-acetyl-D-galactosamine [cytosol] + 0.0110229 prot_Q92185 [peroxisome] → UDP [cytosol] + V3(NeuAc)2-Gb5Cer [cytosol]. (No1), no gene assigned.
- IV2Fuc-Lc4Cer [cytosol] + UDP-N-acetyl-D-galactosamine [cytosol] + 3.80518e-05 prot_P16442 [peroxisome] → type I A glycolipid [cytosol] + UDP [cytosol]. (No1), no gene assigned.
- IV2Fuc-nLc4Cer [cytosol] + UDP-N-acetyl-D-galactosamine [cytosol] + 3.80518e-05 prot_P16442 [peroxisome] → type II A antigen [cytosol] + UDP [cytosol]. (No1), no gene assigned.
- type III H glycolipid [cytosol] + UDP-N-acetyl-D-galactosamine [cytosol] + 3.80518e-05 prot_P16442 [peroxisome] → type III A glycolipid [cytosol] + UDP [cytosol]. (No1), no gene assigned.
- UDP-N-acetyl-D-galactosamine [cytosol] + VI2Fuc-nLc6 [cytosol] + 3.80518e-05 prot_P16442 [peroxisome] → G00072 [cytosol] + UDP [cytosol]. (No1), no gene assigned.
- G00074 [cytosol] + UDP-N-acetyl-D-galactosamine [cytosol] + 3.80518e-05 prot_P16442 [peroxisome] → type IIIAb [cytosol] + UDP [cytosol]. (No1), no gene assigned.
- H2O [cytosol] + UDP-glucuronate [cytosol] + 0.000164366 prot_Q8NBZ7 [peroxisome] → glucuronate [cytosol] + UDP [cytosol]. (No1), no gene assigned.
- glucuronate [cytosol] + H+ [cytosol] + NADPH [cytosol] + 3.85802e-09 prot_P14550 [peroxisome] → L-gulonate [cytosol] + NADP+ [cytosol]. (No1), no gene assigned.
- L-gulonate [cytosol] + NADP+ [cytosol] + 3.85802e-09 prot_P14550 [peroxisome] → glucuronate [cytosol] + H+ [cytosol] + NADPH [cytosol]. (reversible) (No1), no gene assigned.
- galactose-1-phosphate [cytosol] + UDP-glucose [cytosol] + 2.83447e-06 prot_P07902 [peroxisome] → glucose-1-phosphate [cytosol] + UDP-galactose [cytosol]. (No1), no gene assigned.
- 1,3-bisphospho-D-glycerate [cytosol] + glucose-1-phosphate [cytosol] + 2.35007e-07 prot_Q6PCE3 [peroxisome] → 3-phospho-D-glycerate [cytosol] + glucose-1,6-bisphosphate [cytosol]. (No1), no gene assigned.
- glucose-1-phosphate [cytosol] + UDP-galactose [cytosol] + 2.83447e-06 prot_P07902 [peroxisome] → alpha-D-galactose-1-phosphate [cytosol] + UDP-glucose [cytosol]. (No1), no gene assigned.
- alpha-D-galactose-1-phosphate [cytosol] + UTP [cytosol] + 2.83447e-06 prot_P07902 [peroxisome] → PPi [cytosol] + UDP-galactose [cytosol]. (No1), no gene assigned.
- UDP-galactose [cytosol] + 4.45871e-09 prot_Q14376 [peroxisome] → UDP-glucose [cytosol]. (No1), no gene assigned.
- 5-(D-galactosyloxy)-L-lysine-procollagen [cytosol] + UDP-glucose [cytosol] + 0.000106838 prot_O60568 [peroxisome] → 1,2-D-glucosyl-5-D-(galactosyloxy)-L-lysine-procollagen [cytosol] + UDP [cytosol]. (No1), no gene assigned.
- ceramide pool [cytosol] + UDP-glucose [cytosol] + 0.55981 prot_Q16739 [peroxisome] → glucosylceramide pool [cytosol] + UDP [cytosol]. (No1), no gene assigned.
- UDP-glucose [cytosol] + 4.45871e-09 prot_Q14376 [peroxisome] → UDP-galactose [cytosol]. (reversible) (No1), no gene assigned.
- LacCer pool [cytosol] + UDP-galactose [cytosol] + 2015.32 prot_Q9NPC4 [peroxisome] → globotriaosylceramide [cytosol] + UDP [cytosol]. (No1), no gene assigned.
- globotriaosylceramide [cytosol] + H2O [cytosol] + 0.000528765 prot_Q9UHE5 [peroxisome] → galactose [cytosol] + LacCer pool [cytosol]. (No1), no gene assigned.
- LacCer pool [cytosol] + PAPS [cytosol] + 0.000167943 prot_Q99999 [peroxisome] → lactosylceramide sulfate [cytosol] + PAP [cytosol]. (No1), no gene assigned.
- lactosylceramide sulfate [cytosol] + PAP [cytosol] + 0.000167943 prot_Q99999 [peroxisome] → LacCer pool [cytosol] + PAPS [cytosol]. (reversible) (No1), no gene assigned.
- 5-alpha-dihydrotestosterone [cytosol] + PAPS [cytosol] + 0.00853586 prot_Q06520 [peroxisome] → 5alpha-dihydrotestosterone-sulfate [cytosol] + PAP [cytosol]. (No1), no gene assigned.
- 5alpha-dihydrotestosterone-sulfate [cytosol] + H2O [cytosol] + 4.28669e-05 prot_P08842 [peroxisome] → 5-alpha-dihydrotestosterone [cytosol] + sulfate [cytosol]. (reversible) (No1), no gene assigned.
- 5-alpha-dihydrotestosterone [cytosol] + H+ [cytosol] + NADPH [cytosol] + 0.0251915 prot_P17516 [peroxisome] → 5alpha-androstane-3alpha,17beta-diol [cytosol] + NADP+ [cytosol]. (No1), no gene assigned.
- 5alpha-androstane-3alpha,17beta-diol [cytosol] + NADP+ [cytosol] + 0.0251915 prot_P17516 [peroxisome] → 5-alpha-dihydrotestosterone [cytosol] + H+ [cytosol] + NADPH [cytosol]. (reversible) (No1), no gene assigned.
- 5-alpha-dihydrotestosterone [cytosol] + sulfate [cytosol] + 4.28669e-05 prot_P08842 [peroxisome] → 5alpha-dihydrotestosterone-sulfate [cytosol] + H2O [cytosol]. (No1), no gene assigned.
- androsterone [cytosol] + sulfate [cytosol] + 4.28669e-05 prot_P08842 [peroxisome] → androsterone sulfate [cytosol] + H2O [cytosol]. (reversible) (No1), no gene assigned.
- androsterone sulfate [cytosol] + H2O [cytosol] + 4.28669e-05 prot_P08842 [peroxisome] → androsterone [cytosol] + sulfate [cytosol]. (No1), no gene assigned.
- PAP [cytosol] + psychosine sulfate [cytosol] + 0.000167943 prot_Q99999 [peroxisome] → PAPS [cytosol] + psychosine [cytosol]. (reversible) (No1), no gene assigned.
- PAPS [cytosol] + testosterone [cytosol] + 0.00853586 prot_Q06520 [peroxisome] → PAP [cytosol] + testosterone sulfate [cytosol]. (No1), no gene assigned.
- PAP [cytosol] + sulfotaurolithocholate [cytosol] + 0.00853586 prot_Q06520 [peroxisome] → PAPS [cytosol] + taurolithocholate [cytosol]. (reversible) (No1), no gene assigned.
- PAPS [cytosol] + pregnenolone [cytosol] + 3.19891e-05 prot_O00204 [peroxisome] → PAP [cytosol] + pregnenolone sulfate [cytosol]. (No1), no gene assigned.
- H2O [cytosol] + pregnenolone sulfate [cytosol] + 4.28669e-05 prot_P08842 [peroxisome] → pregnenolone [cytosol] + sulfate [cytosol]. (No1), no gene assigned.
- H+ [cytosol] + NADPH [cytosol] + O2 [cytosol] + pregnenolone [cytosol] + 6.94444e-05 prot_P08686 [peroxisome] → 21-hydroxypregnenolone [cytosol] + H2O [cytosol] + NADP+ [cytosol]. (No1), no gene assigned.
- H+ [cytosol] + NADPH [cytosol] + O2 [cytosol] + pregnenolone [cytosol] + 0.00841751 prot_O75881 [peroxisome] → 7alpha-hydroxypregnenolone [cytosol] + H2O [cytosol] + NADP+ [cytosol]. (No1), no gene assigned.
- H+ [cytosol] + NADPH [cytosol] + O2 [cytosol] + pregnenolone [cytosol] + 6.94444e-05 prot_P05093 [peroxisome] → 17alpha-hydroxypregnenolone [cytosol] + H2O [cytosol] + NADP+ [cytosol]. (No1), no gene assigned.
- 17alpha-hydroxypregnenolone [cytosol] + H+ [cytosol] + NADPH [cytosol] + O2 [cytosol] + 6.94444e-05 prot_P08686 [peroxisome] → 17alpha,21-dihydroxypregnenolone [cytosol] + H2O [cytosol] + NADP+ [cytosol]. (No1), no gene assigned.
- 17alpha-hydroxypregnenolone [cytosol] + PAPS [cytosol] + 3.19891e-05 prot_O00204 [peroxisome] → 17alpha-hydroxypregnenolone sulfate [cytosol] + PAP [cytosol]. (No1), no gene assigned.
- 17alpha-hydroxypregnenolone sulfate [cytosol] + H2O [cytosol] + 4.28669e-05 prot_P08842 [peroxisome] → 17alpha-hydroxypregnenolone [cytosol] + sulfate [cytosol]. (No1), no gene assigned.
- dehydroepiandrosterone [cytosol] + PAPS [cytosol] + 0.000534188 prot_P49888 [peroxisome] → dehydroepiandrosterone sulfate [cytosol] + PAP [cytosol]. (No1), no gene assigned.
- dehydroepiandrosterone sulfate [cytosol] + H2O [cytosol] + 4.28669e-05 prot_P08842 [peroxisome] → dehydroepiandrosterone [cytosol] + sulfate [cytosol]. (No1), no gene assigned.
- estrone [cytosol] + PAPS [cytosol] + 0.000534188 prot_P49888 [peroxisome] → estrone 3-sulfate [cytosol] + PAP [cytosol]. (No1), no gene assigned.
- PAPS [cytosol] + psychosine [cytosol] + 0.000167943 prot_Q99999 [peroxisome] → PAP [cytosol] + psychosine sulfate [cytosol]. (No1), no gene assigned.
- chenodiol [cytosol] + H+ [cytosol] + PAPS [cytosol] + 0.00853586 prot_Q06520 [peroxisome] → PAP [cytosol] + sulfochenodeoxycholate [cytosol]. (No1), no gene assigned.
- H2O [cytosol] + sulfochenodeoxycholate [cytosol] + 4.28669e-05 prot_P08842 [peroxisome] → chenodiol [cytosol] + H+ [cytosol] + sulfate [cytosol]. (No1), no gene assigned.
- PAPS [cytosol] + taurolithocholate [cytosol] + 0.00853586 prot_Q06520 [peroxisome] → PAP [cytosol] + sulfotaurolithocholate [cytosol]. (No1), no gene assigned.
- glycolithocholate [cytosol] + PAPS [cytosol] + 0.00853586 prot_Q06520 [peroxisome] → H+ [cytosol] + PAP [cytosol] + sulfoglycolithocholate [cytosol]. (No1), no gene assigned.
- H+ [cytosol] + H2O [cytosol] + sulfoglycolithocholate [cytosol] + 4.28669e-05 prot_P08842 [peroxisome] → glycolithocholate [cytosol] + sulfate [cytosol]. (No1), no gene assigned.
- AMP [cytosol] + glycolithocholate [cytosol] + PPi [cytosol] + 1.41004e-05 prot_Q14032 [peroxisome] → ATP [cytosol] + glycine [cytosol] + lithocholate [cytosol]. (No1), no gene assigned.
- glycine [cytosol] + SAM [cytosol] + 0.000173611 prot_Q14749 [peroxisome] → SAH [cytosol] + sarcosine [cytosol]. (No1), no gene assigned.
- arginine [cytosol] + glycine [cytosol] + 8.6383e-06 prot_P50440 [peroxisome] → guanidinoacetate [cytosol] + ornithine [cytosol]. (No1), no gene assigned.
- guanidinoacetate [cytosol] + SAM [cytosol] + 0.000173611 prot_Q14353 [peroxisome] → creatine [cytosol] + SAH [cytosol]. (reversible) (No1), no gene assigned.
- creatine [cytosol] + SAH [cytosol] + 0.000173611 prot_Q14353 [peroxisome] → guanidinoacetate [cytosol] + SAM [cytosol]. (No1), no gene assigned.
- guanidinoacetate [cytosol] + ornithine [cytosol] + 8.6383e-06 prot_P50440 [peroxisome] → arginine [cytosol] + glycine [cytosol]. (reversible) (No1), no gene assigned.
- glycine [cytosol] + phenylacetyl-CoA [cytosol] + 6.61376e-05 prot_Q6IB77 [peroxisome] → CoA [cytosol] + phenylacetylglycine [cytosol]. (No1), no gene assigned.
- ATP [cytosol] + gamma-glutamyl-cysteine [cytosol] + glycine [cytosol] + 1.4245e-05 prot_P48637 [peroxisome] → ADP [cytosol] + GSH [cytosol] + Pi [cytosol]. (No1), no gene assigned.
- formaldehyde [cytosol] + GSH [cytosol] + 0.00218723 prot_P35914 [peroxisome] → hydroxymethylglutathione [cytosol]. (No1), no gene assigned.
- hydroxymethylglutathione [cytosol] + 0.00218723 prot_P35914 [peroxisome] → formaldehyde [cytosol] + GSH [cytosol]. (reversible) (No1), no gene assigned.
- GSH [cytosol] + leukotriene A5 [cytosol] + 1.06838e-05 prot_Q16873 [peroxisome] → leukotriene C5 [cytosol]. (No1), no gene assigned.
- leukotriene C5 [cytosol] + 1.06838e-05 prot_Q16873 [peroxisome] → GSH [cytosol] + leukotriene A5 [cytosol]. (reversible) (No1), no gene assigned.
- 12(S)-HPETE [cytosol] + 2 GSH [cytosol] + 5.55556e-05 prot_P18054 [peroxisome] → 12(S)-HETE [cytosol] + GSSG [cytosol] + H2O [cytosol]. (No1), no gene assigned.
- 12(S)-HETE [cytosol] + 2 H+ [cytosol] + O2 [cytosol] + 5.55556e-05 prot_P18054 [peroxisome] → 11,12-dihydroxy-(5E,7E,9E,14Z)-eicosatetraenoate [cytosol] + H2O [cytosol]. (No1), no gene assigned.
- 12(S)-HETE [cytosol] + 2 H+ [cytosol] + O2 [cytosol] + 0.0335886 prot_P09917 [peroxisome] → H2O [cytosol] + leukotriene B4 [cytosol]. (No1), no gene assigned.
- GSSG [cytosol] + H+ [cytosol] + NADPH [cytosol] + 1.32275e-06 prot_P00390 [peroxisome] → 2 GSH [cytosol] + NADP+ [cytosol]. (No1), no gene assigned.
- 8(S)-HPETE [cytosol] + 2 GSH [cytosol] + 5.55556e-05 prot_P18054 [peroxisome] → 8(S)-HETE [cytosol] + GSSG [cytosol] + H2O [cytosol]. (No1), no gene assigned.
- GSSG [cytosol] + H+ [cytosol] + NADH [cytosol] + 1.32275e-06 prot_P00390 [peroxisome] → 2 GSH [cytosol] + NAD+ [cytosol]. (No1), no gene assigned.
- GSH [cytosol] + leukotriene A4 [cytosol] + 1.06838e-05 prot_Q16873 [peroxisome] → leukotriene C4 [cytosol]. (No1), no gene assigned.
- H2O [cytosol] + leukotriene A5 [cytosol] + 0.000133547 prot_P09960 [peroxisome] → leukotriene B5 [cytosol]. (No1), no gene assigned.
- leukotriene B5 [cytosol] + 0.000133547 prot_P09960 [peroxisome] → H2O [cytosol] + leukotriene A5 [cytosol]. (reversible) (No1), no gene assigned.
- hydroxymethylglutathione [cytosol] + NAD+ [cytosol] + 3.85802e-09 prot_P11766 [peroxisome] → formylglutathione [cytosol] + H+ [cytosol] + NADH [cytosol]. (reversible) (No1), no gene assigned.
- formylglutathione [cytosol] + H+ [cytosol] + NADH [cytosol] + 3.85802e-09 prot_P11766 [peroxisome] → hydroxymethylglutathione [cytosol] + NAD+ [cytosol]. (No1), no gene assigned.
- formylglutathione [cytosol] + H2O [cytosol] + 0.000155792 prot_P10768 [peroxisome] → formate [cytosol] + GSH [cytosol]. (No1), no gene assigned.
- 2,5-diaminopyrimidine nucleoside triphosphate [cytosol] + formate [cytosol] + 0.00712251 prot_P30793 [peroxisome] → formamidopyrimidine nucleoside triphosphate [cytosol] + H2O [cytosol]. (No1), no gene assigned.
- formamidopyrimidine nucleoside triphosphate [cytosol] + H2O [cytosol] + 0.00712251 prot_P30793 [peroxisome] → 2,5-diaminopyrimidine nucleoside triphosphate [cytosol] + formate [cytosol]. (reversible) (No1), no gene assigned.
- 2,5-diaminopyrimidine nucleoside triphosphate [cytosol] + 0.00712251 prot_P30793 [peroxisome] → 2,5-diamino-6-(5-triphosphoryl-3,4-trihydroxy-2-oxopentyl)-amino-4-oxopyrimidine [cytosol]. (reversible) (No1), no gene assigned.
- 2,5-diamino-6-(5-triphosphoryl-3,4-trihydroxy-2-oxopentyl)-amino-4-oxopyrimidine [cytosol] + 0.00712251 prot_P30793 [peroxisome] → 6-[(1S,2R)-1,2-dihydroxy-3-triphosphooxypropyl]-7,8-dihydropterin [cytosol] + H2O [cytosol]. (No1), no gene assigned.
- 6-[(1S,2R)-1,2-dihydroxy-3-triphosphooxypropyl]-7,8-dihydropterin [cytosol] + 0.00868056 prot_Q03393 [peroxisome] → 6-pyruvoyltetrahydropterin [cytosol] + triphosphate [cytosol]. (No1), no gene assigned.
- 6-pyruvoyltetrahydropterin [cytosol] + 2 H+ [cytosol] + 2 NADPH [cytosol] + 0.000172533 prot_P35270 [peroxisome] → 2 NADP+ [cytosol] + tetrahydrobiopterin [cytosol]. (No1), no gene assigned.
- O2 [cytosol] + tetrahydrobiopterin [cytosol] + tyrosine [cytosol] + 8.34168e-05 prot_P07101 [peroxisome] → 4alpha-hydroxytetrahydrobiopterin [cytosol] + L-dopa [cytosol]. (No1), no gene assigned.
- 2 L-dopa [cytosol] + O2 [cytosol] + 7.75122e-06 prot_P14679 [peroxisome] → 2 H2O [cytosol] + 2 L-dopaquinone [cytosol]. (No1), no gene assigned.
- L-dopa [cytosol] + 0.000112007 prot_P20711 [peroxisome] → CO2 [cytosol] + dopamine [cytosol]. (No1), no gene assigned.
- ascorbate [cytosol] + dopamine [cytosol] + O2 [cytosol] + 2.29568e-06 prot_P09172 [peroxisome] → dehydroascorbic acid [cytosol] + H2O [cytosol] + noradrenaline [cytosol]. (No1), no gene assigned.
- dehydroascorbic acid [cytosol] + H2O [cytosol] + peptidylamidoglycolate [cytosol] + 2.41546e-07 prot_O75592 [peroxisome] → ascorbate [cytosol] + O2 [cytosol] + peptidylglycine [cytosol]. (No1), no gene assigned.
- ascorbate [cytosol] + O2 [cytosol] + peptidylglycine [cytosol] + 2.41546e-07 prot_O75592 [peroxisome] → dehydroascorbic acid [cytosol] + H2O [cytosol] + peptidylamidoglycolate [cytosol]. (reversible) (No1), no gene assigned.
- noradrenaline [cytosol] + SAM [cytosol] + 0.00587268 prot_P11086 [peroxisome] → adrenaline [cytosol] + SAH [cytosol]. (No1), no gene assigned.
- O2 [cytosol] + phenylalanine [cytosol] + tetrahydrobiopterin [cytosol] + 4.22155e-05 prot_P00439 [peroxisome] → dihydrobiopterin [cytosol] + H2O [cytosol] + tyrosine [cytosol]. (No1), no gene assigned.
- dihydrobiopterin [cytosol] + H+ [cytosol] + NADH [cytosol] + 5.44662e-07 prot_P09417 [peroxisome] → NAD+ [cytosol] + tetrahydrobiopterin [cytosol]. (No1), no gene assigned.
- O2 [cytosol] + tetrahydrobiopterin [cytosol] + tyrosine [cytosol] + 8.34168e-05 prot_P07101 [peroxisome] → dihydrobiopterin [cytosol] + H2O [cytosol] + L-dopa [cytosol]. (No1), no gene assigned.
- dihydrobiopterin [cytosol] + H+ [cytosol] + NADPH [cytosol] + 5.44662e-07 prot_P09417 [peroxisome] → NADP+ [cytosol] + tetrahydrobiopterin [cytosol]. (No1), no gene assigned.
- O2 [cytosol] + phenylalanine [cytosol] + tetrahydrobiopterin [cytosol] + 4.22155e-05 prot_P00439 [peroxisome] → 4alpha-hydroxytetrahydrobiopterin [cytosol] + tyrosine [cytosol]. (No1), no gene assigned.
- O2 [cytosol] + 2 tyrosine [cytosol] + 7.75122e-06 prot_P14679 [peroxisome] → 2 L-dopa [cytosol]. (No1), no gene assigned.
- iodine [cytosol] + tyrosine [cytosol] + 8.02826e-06 prot_P07202 [peroxisome] → 3-iodo-L-tyrosine [cytosol] + H+ [cytosol] + iodide [cytosol]. (No1), no gene assigned.
- 3-iodo-L-tyrosine [cytosol] + iodine [cytosol] + 8.02826e-06 prot_P07202 [peroxisome] → 3,5-diiodo-L-tyrosine [cytosol] + H+ [cytosol] + iodide [cytosol]. (No1), no gene assigned.
- 2 3,5-diiodo-L-tyrosine [cytosol] + H2O2 [cytosol] + 8.02826e-06 prot_P07202 [peroxisome] → dehydroalanine [cytosol] + 2 H2O [cytosol] + thyroxine [cytosol]. (No1), no gene assigned.
- 3,5-diiodo-L-tyrosine [cytosol] + 3-iodo-L-tyrosine [cytosol] + H2O2 [cytosol] + 8.02826e-06 prot_P07202 [peroxisome] → dehydroalanine [cytosol] + 2 H2O [cytosol] + triiodothyronine [cytosol]. (No1), no gene assigned.
- 2 H+ [cytosol] + H2O2 [cytosol] + 2 iodide [cytosol] + 8.02826e-06 prot_P07202 [peroxisome] → 2 H2O [cytosol] + iodine [cytosol]. (No1), no gene assigned.
- iodine [cytosol] + tyrosine [cytosol] + 8.02826e-06 prot_P07202 [peroxisome] → 3-iodo-L-tyrosine [cytosol] + hydroiodic acid [cytosol]. (No1), no gene assigned.
- 3-iodo-L-tyrosine [cytosol] + iodine [cytosol] + 8.02826e-06 prot_P07202 [peroxisome] → 3,5-diiodo-L-tyrosine [cytosol] + hydroiodic acid [cytosol]. (No1), no gene assigned.
- 2 H+ [cytosol] + O2 [cytosol] + tyrosine [cytosol] + 7.75122e-06 prot_P14679 [peroxisome] → H2O [cytosol] + L-dopa [cytosol]. (No1), no gene assigned.
- H2O [cytosol] + O2 [cytosol] + tyrosine [cytosol] + 8.44823e-09 prot_Q96RQ9 [peroxisome] → 4-hydroxyphenylpyruvate [cytosol] + H2O2 [cytosol] + NH3 [cytosol]. (No1), no gene assigned.
- 4-hydroxyphenylpyruvate [cytosol] + 5.68053e-08 prot_P03971 [peroxisome] → 2-hydroxy-3-(4-hydroxyphenyl)propenoate [cytosol]. (No1), no gene assigned.
- 4-hydroxyphenylpyruvate [cytosol] + O2 [cytosol] + 0.000126263 prot_P32754 [peroxisome] → CO2 [cytosol] + homogentisate [cytosol]. (No1), no gene assigned.
- homogentisate [cytosol] + O2 [cytosol] + 4.32003e-06 prot_Q93099 [peroxisome] → 4-maleylacetoacetate [cytosol]. (No1), no gene assigned.
- 4-maleylacetoacetate [cytosol] + 2.89352e-08 prot_O43708 [peroxisome] → fumarylacetoacetate [cytosol]. (No1), no gene assigned.
- fumarylacetoacetate [cytosol] + H2O [cytosol] + 1.29353e-07 prot_P16930 [peroxisome] → acetoacetate [cytosol] + fumarate [cytosol]. (No1), no gene assigned.
- acetoacetate [cytosol] + ATP [cytosol] + CoA [cytosol] + 7.92142e-05 prot_Q86V21 [peroxisome] → acetoacetyl-CoA [cytosol] + AMP [cytosol] + PPi [cytosol]. (No1), no gene assigned.
- acetoacetyl-CoA [cytosol] + CoA [cytosol] + 2.10807e-08 prot_O75908 [peroxisome] → 2 acetyl-CoA [cytosol]. (No1), no gene assigned.
- acetyl-CoA [cytosol] + ATP [cytosol] + H+ [cytosol] + HCO3- [cytosol] + 1.66533e-05 prot_O00763 [peroxisome] → ADP [cytosol] + malonyl-CoA [cytosol] + Pi [cytosol]. (No1), no gene assigned.
- malonyl-CoA [cytosol] + 2.05761e-06 prot_O95822 [peroxisome] → acetyl-CoA [cytosol] + CO2 [cytosol]. (No1), no gene assigned.
- [ACP] [cytosol] + acetyl-CoA [cytosol] + 7.80275e-06 prot_P49327 [peroxisome] → acetyl-[ACP] [cytosol] + CoA [cytosol]. (No1), no gene assigned.
- acetyl-CoA [cytosol] + choline [cytosol] + 4.03063e-06 prot_P28329 [peroxisome] → acetylcholine [cytosol] + CoA [cytosol]. (No1), no gene assigned.
- acetyl-CoA [cytosol] + heparan sulfate, degradation product 2 [lysosome] + 3.76624e-05 prot_Q68CP4 [peroxisome] → CoA [cytosol] + heparan sulfate, degradation product 3 [lysosome]. (No1), no gene assigned.
- H2O [lysosome] + heparan sulfate, degradation product 3 [lysosome] + 0.000190664 prot_P54802 [peroxisome] → heparan sulfate, degradation product 4 [lysosome] + N-acetylglucosamine [lysosome]. (No1), no gene assigned.
- H2O [lysosome] + heparan sulfate, degradation product 4 [lysosome] + 0.000334672 prot_P35475 [peroxisome] → heparan sulfate, degradation product 5 [lysosome] + L-iduronic acid [lysosome]. (No1), no gene assigned.
- H2O [lysosome] + heparan sulfate, degradation product 5 [lysosome] + 0.000218581 prot_P15586 [peroxisome] → heparan sulfate, degradation product 6 [lysosome] + sulfate [lysosome]. (No1), no gene assigned.
- H2O [lysosome] + heparan sulfate, degradation product 6 [lysosome] + 7.01459e-10 prot_P51688 [peroxisome] → heparan sulfate, degradation product 7 [lysosome] + sulfate [lysosome]. (No1), no gene assigned.
- acetyl-CoA [cytosol] + heparan sulfate, degradation product 7 [lysosome] + 3.76624e-05 prot_Q68CP4 [peroxisome] → CoA [cytosol] + heparan sulfate, degradation product 8 [lysosome]. (No1), no gene assigned.
- H2O [lysosome] + heparan sulfate, degradation product 8 [lysosome] + 0.000190664 prot_P54802 [peroxisome] → heparan sulfate, degradation product 9 [lysosome] + N-acetylglucosamine [lysosome]. (No1), no gene assigned.
- acetyl-CoA [cytosol] + heparan sulfate, degradation product 13 [lysosome] + 3.76624e-05 prot_Q68CP4 [peroxisome] → CoA [cytosol] + heparan sulfate, degradation product 14 [lysosome]. (No1), no gene assigned.
- H2O [lysosome] + heparan sulfate, degradation product 14 [lysosome] + 0.000190664 prot_P54802 [peroxisome] → heparan sulfate, degradation product 15 [lysosome] + N-acetylglucosamine [lysosome]. (No1), no gene assigned.
- H2O [lysosome] + heparan sulfate, degradation product 15 [lysosome] + 2.58374e-06 prot_P22304 [peroxisome] → heparan sulfate, degradation product 16 [lysosome] + sulfate [lysosome]. (No1), no gene assigned.
- H2O [lysosome] + heparan sulfate, degradation product 16 [lysosome] + 0.000334672 prot_P35475 [peroxisome] → heparan sulfate, degradation product 17 [lysosome] + L-iduronic acid [lysosome]. (No1), no gene assigned.
- acetyl-CoA [cytosol] + heparan sulfate, degradation product 19 [lysosome] + 3.76624e-05 prot_Q68CP4 [peroxisome] → CoA [cytosol] + heparan sulfate, degradation product 20 [lysosome]. (No1), no gene assigned.
- H2O [lysosome] + heparan sulfate, degradation product 20 [lysosome] + 0.000190664 prot_P54802 [peroxisome] → heparan sulfate, degradation product 21 [lysosome] + N-acetylglucosamine [lysosome]. (No1), no gene assigned.
- H2O [lysosome] + heparan sulfate, degradation product 21 [lysosome] + 2.58374e-06 prot_P22304 [peroxisome] → heparan sulfate, degradation product 22 [lysosome] + sulfate [lysosome]. (No1), no gene assigned.
- H2O [lysosome] + heparan sulfate, degradation product 22 [lysosome] + 0.000334672 prot_P35475 [peroxisome] → heparan sulfate, degradation product 23 [lysosome] + L-iduronic acid [lysosome]. (No1), no gene assigned.
- acetyl-CoA [cytosol] + carboxybiotin-carboxyl-carrier [cytosol] + H+ [cytosol] + 1.66533e-05 prot_O00763 [peroxisome] → apoC-lys btn [cytosol] + malonyl-CoA [cytosol]. (No1), no gene assigned.
- apoC-lys btn [cytosol] + ATP [cytosol] + HCO3- [cytosol] + 1.66533e-05 prot_O00763 [peroxisome] → ADP [cytosol] + carboxybiotin-carboxyl-carrier [cytosol] + Pi [cytosol]. (No1), no gene assigned.
- acetyl-CoA [cytosol] + serotonin [cytosol] + 1.0725e-05 prot_Q5IS55 [peroxisome] → CoA [cytosol] + N-acetyl-serotonin [cytosol]. (No1), no gene assigned.
- N-acetyl-serotonin [cytosol] + SAM [cytosol] + 5.78704e-06 prot_P46597 [peroxisome] → melatonin [cytosol] + SAH [cytosol]. (No1), no gene assigned.
- 2 acetyl-CoA [cytosol] + 2.10807e-08 prot_O75908 [peroxisome] → acetoacetyl-CoA [cytosol] + CoA [cytosol]. (reversible) (No1), no gene assigned.
- fumarate [cytosol] + H2O [cytosol] + 7.12251e-06 prot_P07954 [peroxisome] → malate [cytosol]. (No1), no gene assigned.
- malate [cytosol] + 7.12251e-06 prot_P07954 [peroxisome] → fumarate [cytosol] + H2O [cytosol]. (reversible) (No1), no gene assigned.
- tyrosine [cytosol] + 0.000112007 prot_P20711 [peroxisome] → CO2 [cytosol] + tyramine [cytosol]. (No1), no gene assigned.
- O2 [cytosol] + tyrosine [cytosol] + 7.75122e-06 prot_P14679 [peroxisome] → H2O [cytosol] + L-dopaquinone [cytosol]. (No1), no gene assigned.
- NAD+ [cytosol] + tetrahydrobiopterin [cytosol] + 5.44662e-07 prot_P09417 [peroxisome] → dihydrobiopterin [cytosol] + H+ [cytosol] + NADH [cytosol]. (reversible) (No1), no gene assigned.
- 2 NADP+ [cytosol] + tetrahydrobiopterin [cytosol] + 0.000172533 prot_P35270 [peroxisome] → 6-pyruvoyltetrahydropterin [cytosol] + 2 H+ [cytosol] + 2 NADPH [cytosol]. (reversible) (No1), no gene assigned.
- 6-pyruvoyltetrahydropterin [cytosol] + H+ [cytosol] + NADPH [cytosol] + 0.000172533 prot_P35270 [peroxisome] → 6-lactoyl-5,6,7,8-tetrahydropterin [cytosol] + NADP+ [cytosol]. (No1), no gene assigned.
- 6-lactoyl-5,6,7,8-tetrahydropterin [cytosol] + H+ [cytosol] + NADPH [cytosol] + 0.000172533 prot_P35270 [peroxisome] → NADP+ [cytosol] + tetrahydrobiopterin [cytosol]. (No1), no gene assigned.
- NADP+ [cytosol] + tetrahydrobiopterin [cytosol] + 5.44662e-07 prot_P09417 [peroxisome] → dihydrobiopterin [cytosol] + H+ [cytosol] + NADPH [cytosol]. (reversible) (No1), no gene assigned.
- 6-[(1S,2R)-1,2-dihydroxy-3-triphosphooxypropyl]-7,8-dihydropterin [cytosol] + H2O [cytosol] + 0.00712251 prot_P30793 [peroxisome] → 2,5-diamino-6-(5-triphosphoryl-3,4-trihydroxy-2-oxopentyl)-amino-4-oxopyrimidine [cytosol]. (reversible) (No1), no gene assigned.
- 2,5-diamino-6-(5-triphosphoryl-3,4-trihydroxy-2-oxopentyl)-amino-4-oxopyrimidine [cytosol] + 0.00712251 prot_P30793 [peroxisome] → 2,5-diaminopyrimidine nucleoside triphosphate [cytosol]. (No1), no gene assigned.
- ATP [cytosol] + glycine [cytosol] + tRNA(gly) [cytosol] + 1.74703e-05 prot_P41250 [peroxisome] → AMP [cytosol] + glycyl-tRNA(gly) [cytosol] + PPi [cytosol]. (No1), no gene assigned.
- choloyl-CoA [cytosol] + glycine [cytosol] + 1.41004e-05 prot_Q14032 [peroxisome] → CoA [cytosol] + glycocholate [cytosol]. (No1), no gene assigned.
- chenodeoxycholoyl-CoA [cytosol] + glycine [cytosol] + 1.41004e-05 prot_Q14032 [peroxisome] → CoA [cytosol] + glycochenodeoxycholate [cytosol]. (No1), no gene assigned.
- ATP [cytosol] + glycine [cytosol] + lithocholate [cytosol] + 1.41004e-05 prot_Q14032 [peroxisome] → AMP [cytosol] + glycolithocholate [cytosol] + PPi [cytosol]. (reversible) (No1), no gene assigned.
- H+ [cytosol] + lithocholate [cytosol] + NADPH [cytosol] + O2 [cytosol] + 2.89352e-06 prot_P08684 [peroxisome] → H2O [cytosol] + hyodeoxycholate [cytosol] + NADP+ [cytosol]. (No1), no gene assigned.
- H+ [cytosol] + lithocholate [cytosol] + NADPH [cytosol] + O2 [cytosol] + 0.000462218 prot_Q9UNU6 [peroxisome] → 3alpha,12alpha-dihydroxy-5beta-cholanate [cytosol] + H2O [cytosol] + NADP+ [cytosol]. (No1), no gene assigned.
- ATP [cytosol] + lithocholate [cytosol] + taurine [cytosol] + 1.41004e-05 prot_Q14032 [peroxisome] → AMP [cytosol] + PPi [cytosol] + taurolithocholate [cytosol]. (reversible) (No1), no gene assigned.
- AMP [cytosol] + PPi [cytosol] + taurolithocholate [cytosol] + 1.41004e-05 prot_Q14032 [peroxisome] → ATP [cytosol] + lithocholate [cytosol] + taurine [cytosol]. (No1), no gene assigned.
- choloyl-CoA [cytosol] + taurine [cytosol] + 1.41004e-05 prot_Q14032 [peroxisome] → CoA [cytosol] + taurocholate [cytosol]. (No1), no gene assigned.
- chenodeoxycholoyl-CoA [cytosol] + taurine [cytosol] + 1.41004e-05 prot_Q14032 [peroxisome] → CoA [cytosol] + taurochenodeoxycholate [cytosol]. (No1), no gene assigned.
- deoxycholoyl-CoA [cytosol] + taurine [cytosol] + 1.41004e-05 prot_Q14032 [peroxisome] → CoA [cytosol] + taurodeoxycholate [cytosol]. (reversible) (No1), no gene assigned.
- CoA [cytosol] + taurodeoxycholate [cytosol] + 1.41004e-05 prot_Q14032 [peroxisome] → deoxycholoyl-CoA [cytosol] + taurine [cytosol]. (No1), no gene assigned.
- cPMP [cytosol] + 2 PAPS [cytosol] + 1.213e-06 prot_O96033 [peroxisome] → molybdopterin [cytosol] + 2 PAP [cytosol]. (No1), no gene assigned.
- ATP [cytosol] + molybdopterin [cytosol] + 0.000111111 prot_Q9NQX3 [peroxisome] → adenylated molybdopterin [cytosol] + PPi [cytosol]. (No1), no gene assigned.
- 7-hydroxymethyl-12-methylbenz[a]anthracene [cytosol] + PAPS [cytosol] + 0.00853586 prot_Q06520 [peroxisome] → 7-hydroxymethyl-12-methylbenz[a]anthracene sulfate [cytosol] + PAP [cytosol]. (No1), no gene assigned.
- cholesterol [cytosol] + PAPS [cytosol] + 3.19891e-05 prot_O00204 [peroxisome] → cholesterol-sulfate [cytosol] + PAP [cytosol]. (No1), no gene assigned.
- cholesterol-sulfate [cytosol] + H2O [cytosol] + 4.28669e-05 prot_P08842 [peroxisome] → cholesterol [cytosol] + sulfate [cytosol]. (No1), no gene assigned.
- cholesterol [cytosol] + H+ [cytosol] + O2 [cytosol] + 2 reduced adrenal ferredoxin [cytosol] + 0.000173611 prot_P05108 [peroxisome] → 20-hydroxycholesterol [cytosol] + H2O [cytosol] + 2 oxidized adrenal ferredoxin [cytosol]. (No1), no gene assigned.
- 20-hydroxycholesterol [cytosol] + H+ [cytosol] + NADPH [cytosol] + O2 [cytosol] + 6.94444e-05 prot_P05093 [peroxisome] → 17alpha,20alpha-dihydroxycholesterol [cytosol] + H2O [cytosol] + NADP+ [cytosol]. (No1), no gene assigned.
- 20-hydroxycholesterol [cytosol] + 2 H+ [cytosol] + O2 [cytosol] + 2 reduced adrenal ferredoxin [cytosol] + 0.000173611 prot_P05108 [peroxisome] → 20alpha,22beta dihydroxycholesterol [cytosol] + H2O [cytosol] + 2 oxidized adrenal ferredoxin [cytosol]. (No1), no gene assigned.
- cholesterol [cytosol] + PC-LD pool [cytosol] + 3.80248e-06 prot_P04180 [peroxisome] → 2-lysolecithin pool [cytosol] + cholesterol-ester pool [cytosol]. (No1), no gene assigned.
- cholesterol [cytosol] + H+ [cytosol] + NADPH [cytosol] + O2 [cytosol] + 0.00252525 prot_Q9Y6A2 [peroxisome] → 24-hydroxycholesterol [cytosol] + H2O [cytosol] + NADP+ [cytosol]. (No1), no gene assigned.
- 24-hydroxycholesterol [cytosol] + H+ [cytosol] + NADPH [cytosol] + O2 [cytosol] + 6.94444e-05 prot_Q9NYL5 [peroxisome] → cholest-5-ene-3beta,7alpha,24(S)-triol [cytosol] + H2O [cytosol] + NADP+ [cytosol]. (No1), no gene assigned.
- cholest-5-ene-3beta,7alpha,24(S)-triol [cytosol] + NAD+ [cytosol] + 0.000972668 prot_Q9H2F3 [peroxisome] → 4-cholesten-7alpha,24(S)-diol-3-one [cytosol] + H+ [cytosol] + NADH [cytosol]. (No1), no gene assigned.
- 4-cholesten-7alpha,24(S)-diol-3-one [cytosol] + H+ [cytosol] + NADPH [cytosol] + O2 [cytosol] + 0.000462218 prot_Q9UNU6 [peroxisome] → 4-cholesten-7alpha,12alpha,24(S)-triol-3-one [cytosol] + H2O [cytosol] + NADP+ [cytosol]. (No1), no gene assigned.
- 4-cholesten-7alpha,12alpha,24(S)-triol-3-one [cytosol] + H+ [cytosol] + NADPH [cytosol] + 0.0014245 prot_P51857 [peroxisome] → 5beta-cholestan-7alpha,12alpha,24(S)-triol-3-one [cytosol] + NADP+ [cytosol]. (No1), no gene assigned.
- 5beta-cholestan-7alpha,12alpha,24(S)-triol-3-one [cytosol] + H+ [cytosol] + NADPH [cytosol] + 0.0251915 prot_P17516 [peroxisome] → 5beta-cholestan-3alpha,7alpha,12alpha,24(S)-tetrol [cytosol] + NADP+ [cytosol]. (No1), no gene assigned.
- 4-cholesten-7alpha,24(S)-diol-3-one [cytosol] + H+ [cytosol] + NADPH [cytosol] + 0.0014245 prot_P51857 [peroxisome] → 5beta-cholestan-7alpha,24(S)-diol-3-one [cytosol] + NADP+ [cytosol]. (No1), no gene assigned.
- 5beta-cholestan-7alpha,24(S)-diol-3-one [cytosol] + H+ [cytosol] + NADPH [cytosol] + 0.0251915 prot_P17516 [peroxisome] → 5beta-cholestan-3alpha,7alpha,24(S)-triol [cytosol] + NADP+ [cytosol]. (No1), no gene assigned.
- cholesterol [cytosol] + H+ [cytosol] + NADPH [cytosol] + O2 [cytosol] + 4.77563e-08 prot_O95992 [peroxisome] → 26-hydroxycholesterol [cytosol] + H2O [cytosol] + NADP+ [cytosol]. (No1), no gene assigned.
- IV2Fuc-Lc4Cer [cytosol] + UDP-galactose [cytosol] + 3.80518e-05 prot_P16442 [peroxisome] → type I B glycolipid [cytosol] + UDP [cytosol]. (No1), no gene assigned.
- IV2Fuc-nLc4Cer [cytosol] + UDP-galactose [cytosol] + 3.80518e-05 prot_P16442 [peroxisome] → type II B antigen [cytosol] + UDP [cytosol]. (No1), no gene assigned.
- UDP-galactose [cytosol] + VI2Fuc-nLc6 [cytosol] + 3.80518e-05 prot_P16442 [peroxisome] → G00083 [cytosol] + UDP [cytosol]. (No1), no gene assigned.
- ceramide pool [cytosol] + UDP-galactose [cytosol] + 5.08751e-08 prot_Q16880 [peroxisome] → D-galactosyl-N-acylsphingosine [cytosol] + UDP [cytosol]. (No1), no gene assigned.
- alpha-D-galactose-1-phosphate [cytosol] + UDP-glucose [cytosol] + 2.83447e-06 prot_P07902 [peroxisome] → glucose-1-phosphate [cytosol] + UDP-galactose [cytosol]. (reversible) (No1), no gene assigned.
- dCMP [cytosol] + UTP [cytosol] + 2.51915e-07 prot_P30085 [peroxisome] → dCDP [cytosol] + UDP [cytosol]. (reversible) (No1), no gene assigned.
- dCDP [cytosol] + UDP [cytosol] + 2.51915e-07 prot_P30085 [peroxisome] → dCMP [cytosol] + UTP [cytosol]. (No1), no gene assigned.
- dCMP [cytosol] + GTP [cytosol] + 2.51915e-07 prot_Q9Y6K8 [peroxisome] → dCDP [cytosol] + GDP [cytosol]. (reversible) (No1), no gene assigned.
- dCDP [cytosol] + GDP [cytosol] + 2.51915e-07 prot_Q9Y6K8 [peroxisome] → dCMP [cytosol] + GTP [cytosol]. (No1), no gene assigned.
- CDP [cytosol] + dCDP [cytosol] + 2.51915e-07 prot_P30085 [peroxisome] → CMP [cytosol] + dCTP [cytosol]. (No1), no gene assigned.
- CMP [cytosol] + dCTP [cytosol] + 2.51915e-07 prot_P30085 [peroxisome] → CDP [cytosol] + dCDP [cytosol]. (reversible) (No1), no gene assigned.
- CDP [cytosol] + dADP [cytosol] + 2.51915e-07 prot_P30085 [peroxisome] → CMP [cytosol] + dATP [cytosol]. (No1), no gene assigned.
- CMP [cytosol] + UTP [cytosol] + 2.51915e-07 prot_P30085 [peroxisome] → CDP [cytosol] + UDP [cytosol]. (reversible) (No1), no gene assigned.
- CTP [cytosol] + neungc [cytosol] + 0.00447848 prot_Q8NFW8 [peroxisome] → CMP-neuNGc [cytosol] + PPi [cytosol]. (reversible) (No1), no gene assigned.
- CMP-neuNGc [cytosol] + PPi [cytosol] + 0.00447848 prot_Q8NFW8 [peroxisome] → CTP [cytosol] + neungc [cytosol]. (No1), no gene assigned.
- CMP [cytosol] + dGTP [cytosol] + 2.51915e-07 prot_P30085 [peroxisome] → CDP [cytosol] + dGDP [cytosol]. (reversible) (No1), no gene assigned.
- orotidine-5-phosphate [cytosol] + PPi [cytosol] + 3.42936e-05 prot_P11172 [peroxisome] → orotate [cytosol] + PRPP [cytosol]. (No1), no gene assigned.
- orotate [cytosol] + ubiquinol [mitochondria] + 3.7037e-06 prot_Q02127 [peroxisome] → (S)-dihydroorotate [cytosol] + ubiquinone [mitochondria]. (reversible) (No1), no gene assigned.
- (S)-dihydroorotate [cytosol] + H2O [cytosol] + 6.44496e-05 prot_P27708 [peroxisome] → N-carbamoyl-L-aspartate [cytosol]. (No1), no gene assigned.
- N-carbamoyl-L-aspartate [cytosol] + Pi [cytosol] + 6.44496e-05 prot_P27708 [peroxisome] → aspartate [cytosol] + carbamoyl-phosphate [cytosol]. (No1), no gene assigned.
- 5-phosphoribosyl-4-carboxy-5-aminoimidazole [cytosol] + aspartate [cytosol] + ATP [cytosol] + 6.94444e-06 prot_P22234 [peroxisome] → ADP [cytosol] + Pi [cytosol] + SAICAR [cytosol]. (No1), no gene assigned.
- aspartate [cytosol] + ATP [cytosol] + citrulline [cytosol] + 4.79837e-05 prot_P00966 [peroxisome] → AMP [cytosol] + argininosuccinate [cytosol] + PPi [cytosol]. (No1), no gene assigned.
- aspartate [cytosol] + 7.12251e-06 prot_P07954 [peroxisome] → fumarate [cytosol] + NH3 [cytosol]. (No1), no gene assigned.
- aspartate [cytosol] + carbamoyl-phosphate [cytosol] + 6.44496e-05 prot_P27708 [peroxisome] → N-carbamoyl-L-aspartate [cytosol] + Pi [cytosol]. (reversible) (No1), no gene assigned.
- N-carbamoyl-L-aspartate [cytosol] + 6.44496e-05 prot_P27708 [peroxisome] → (S)-dihydroorotate [cytosol] + H2O [cytosol]. (reversible) (No1), no gene assigned.
- (S)-dihydroorotate [cytosol] + ubiquinone [mitochondria] + 3.7037e-06 prot_Q02127 [peroxisome] → orotate [cytosol] + ubiquinol [mitochondria]. (No1), no gene assigned.
- ATP [cytosol] + GMP [cytosol] + 2.13675e-06 prot_Q16774 [peroxisome] → ADP [cytosol] + GDP [cytosol]. (reversible) (No1), no gene assigned.
- adenosine [extracellular] + inosine [cytosol] + 7.80275e-06 prot_P49327 [peroxisome] → adenosine [cytosol] + inosine [extracellular]. (reversible) (No1), no gene assigned.
- adenosine [cytosol] + inosine [extracellular] + 7.80275e-06 prot_P49327 [peroxisome] → adenosine [extracellular] + inosine [cytosol]. (No1), no gene assigned.